Cardiolipin Biosynthesis CL(10:0/17:0/i-20:0/i-20:0) (SMP0178570)

Organism: Homo sapiens
Category: Metabolite Pathway / Metabolic

Reactions among these elements:
1. Dihydroxyacetone phosphate + NADH => Glycerol 3-phosphate + NAD; catalyst: Glycerol-3-phosphate dehydrogenase [NAD(+)], cytoplasmic (GPD1)
2. Decanoyl-CoA + Glycerol 3-phosphate => Coenzyme A + LysoPA(10:0/0:0); catalyst: Glycerol-3-phosphate acyltransferase (GPAM), glycerol-3-phosphate acyltransferase
3. LysoPA(10:0/0:0) + Heptadecanoyl-CoA => Coenzyme A + PA(10:0/17:0); catalyst: 1-Acyl-sn-glycerol-3-phosphate acyltransferase epsilon

Proteins:
Glycerol-3-phosphate dehydrogenase [NAD(+)], cytoplasmic (GPD1, P21695); 1-Acyl-sn-glycerol-3-phosphate acyltransferase epsilon (AGPAT5, Q9NUQ2); Phosphatidate cytidylyltransferase 2 (CDS2, O95674); CDP-diacylglycerol--glycerol-3-phosphate 3-phosphatidyltransferase, mitochondrial (PGS1, Q32NB8); Phosphatidylglycerophosphatase and protein-tyrosine phosphatase 1 (PTPMT1, Q8WUK0); Cardiolipin synthase (CRLS1, Q9UJA2); Glycerol-3-phosphate acyltransferase

Genes in the diagram:
GPAM

Metabolites:
CDP-DG(i-20:0/i-20:0); Coenzyme A; Cytidine monophosphate; Cytidine triphosphate; Decanoyl-CoA; Dihydroxyacetone phosphate; Glycerol 3-phosphate; Heptadecanoyl-CoA; Hydrogen Ion; LysoPA(10:0/0:0); NAD; NADH; PA(10:0/17:0); PG(16:0/16:0); Phosphate; Pyrophosphate; Water

Summary:
Cardiolipin (CL) is an important component of the inner mitochondrial membrane where it constitutes about 20% of the total lipid composition. It is essential for the optimal function of numerous enzymes that are involved in mitochondrial energy metabolism (Wikipedia). Cardiolipin biosynthesis occurs mainly in the mitochondria, but there also exists an alternative synthesis route for CDP-diacylglycerol that takes place in the endoplasmic reticulum. This second route may supplement this pathway. All membrane-localized enzymes are coloured dark green in the image. First, dihydroxyacetone phosphate (or glycerone phosphate) from glycolysis is used by the cytosolic enzyme glycerol-3-phosphate dehydrogenase [NAD(+)] to synthesize sn-glycerol 3-phosphate. Second, the mitochondrial outer membrane enzyme glycerol-3-phosphate acyltransferase esterifies an acyl-group to the sn-1 position of sn-glycerol 3-phosphate to form 1-acyl-sn-glycerol 3-phosphate (lysophosphatidic acid or LPA). Third, the enzyme 1-acyl-sn-glycerol-3-phosphate acyltransferase converts LPA into phosphatidic acid (PA or 1,2-diacyl-sn-glycerol 3-phosphate) by esterifying an acyl-group to the sn-2 position of the glycerol backbone. PA is then transferred to the inner mitochondrial membrane to continue cardiolipin synthesis. Fourth, magnesium-dependent phosphatidate cytidylyltransferase catalyzes the conversion of PA into CDP-diacylglycerol. Fifth, CDP-diacylglycerol--glycerol-3-phosphate 3-phosphatidyltransferase synthesizes phosphatidylglycerophosphate (PGP). Sixth, phosphatidylglycerophosphatase and protein-tyrosine phosphatase dephosphorylates PGP to form phosphatidylglycerol (PG). Last, cardiolipin synthase catalyzes the synthesis of cardiolipin by transferring a phosphatidyl group from a second CDP-diacylglycerol to PG. It requires a divalent metal cation cofactor.

References:
PMID 16678169, PMID 21173190, PMID 22409430, PMID 16460752, PMID 24549054, PMID 7772607, PMID 14702039, PMID 17974005